82135.15 (emmamglass/ProbioticsAndWomensHealth): Ascorbate and aldarate metabolism
Organism: Fannyhessea vaginae
3 reactions and 10 genes.
The model file names no subsystems; reactions are grouped by the subsystem or pathway that their identifiers have in BiGG, VMH, KEGG or MetaCyc, so a group may be only a fragment of its pathway.
The model names genes by KEGG entries, such as ols:Olsu_0068. These are probably homologs, not this organism's own genes.

- L-Ascorbate + Protein N-pros-phosphohistidine <-> L-Ascorbate 6-phosphate + Protein histidine in the cytosol. rxn07486 (EC 2.7.1.69), encoded by ols:Olsu_0068 or acg:AWM71_03780 or ols:Olsu_0066 or ols:Olsu_0067 or ols:Olsu_0056 or ols:Olsu_0055 or acg:AWM71_03545 or ols:Olsu_0054.
- H2O + L-Ascorbate 6-phosphate <-> 3-keto-L-gulonate-6-phosphate in the cytosol. L-ascorbate 6-phosphate lactonase (EC 3.1.1.-), encoded by acg:AWM71_03765.
- Glucurone + 2 H2O + NAD <-> D-Glucarate + NADH + 3 H+ in the cytosol. D-Glucuronolactone:NAD+ oxidoreductase (EC 1.2.1.3), encoded by cbac:JI75_06690.

Genes: ols:Olsu_0068, acg:AWM71_03780, ols:Olsu_0066, ols:Olsu_0067, ols:Olsu_0056, ols:Olsu_0055, acg:AWM71_03545, ols:Olsu_0054, acg:AWM71_03765, cbac:JI75_06690